Reactions with no subsystem in an organism or community that the file does not name (part 2 of 2)
Subsystem of SRR22360819_bin.26 (ParkinsonLab/Chicken_microbiome), a genome-scale metabolic model of an organism or community that the file does not name. It holds 390 reactions and 26 genes.

- 2 S-Adenosyl-L-methionine + CoproporphyrinogenIII => 2 CO2 + 2 L-Methionine + ProtoporphyrinogenIX + 2 5'-Deoxyadenosine in the cytosol. coproporphyrinogen-III:S-adenosyl-L-methionine oxidoreductase(decarboxylating) (EC 1.3.98.3), no gene assigned.
- H+ [extracellular space] + L-Methionine [extracellular space] <=> H+ [cytosol] + L-Methionine [cytosol]. L-methionine reversible transport via proton symport, no gene assigned.
- Phosphate + 5'-Deoxyadenosine => Adenine + 5-Deoxyribose-1-phosphate in the cytosol. 5-deoxyadenosine phosphorylase, no gene assigned.
- 5-Deoxyribose-1-phosphate <=> 5-deoxy-D-ribulose-1-phosphate-c0 in the cytosol. S-methyl-5-thioribose-1-phosphate isomerase, no gene assigned.
- 5-deoxy-D-ribulose-1-phosphate-c0 <=> Acetaldehyde + Glycerone-phosphate in the cytosol. 5-deoxyribulose-1-phosphate aldolase (EC 4.1.2.62), no gene assigned.
- Acetaldehyde [cytosol] <=> Acetaldehyde [extracellular space]. acetaldehyde transport via diffusion (extracellular to periplasm), no gene assigned.
- H+ + NADH + Glycerone-phosphate => NAD + Glycerol-3-phosphate in the cytosol. sn-Glycerol-3-phosphate:NAD+ 2-oxidoreductase (EC 1.1.1.94), no gene assigned.
- Glycerol-3-phosphate + strcoa => CoA + 1-octadecanoyl-sn-glycerol 3-phosphate in the cytosol. acyl-CoA:sn-glycerol-3-phosphate 1-O-acyltransferase (EC 2.3.1.15), no gene assigned.
- H+ + strcoa + 1-octadecanoyl-sn-glycerol 3-phosphate => CoA + 1,2-dioctadecanoyl-sn-glycerol 3-phosphate in the cytosol. stearoyl-1-acylglycerol-3-phosphate O-acyltransferase (EC 2.3.1.51), no gene assigned.
- H2O + 1,2-dioctadecanoyl-sn-glycerol 3-phosphate => H+ + Phosphate + 1,2-Diacyl-sn-glycerol dioctadecanoyl in the cytosol. Phosphatidate phosphatase (n-C18:0) (EC 3.1.3.4), no gene assigned.
- UDP-glucose + 1,2-Diacyl-sn-glycerol dioctadecanoyl <=> UDP + Monoglucosyl-1,2 distearoylglycerol in the cytosol. stearoyl-UDP-glucosyltransferase (monoglucosyl), no gene assigned.
- UDP-glucose + Monoglucosyl-1,2 distearoylglycerol <=> UDP + Diglucosyl-1,2 distearoylglycerol in the cytosol. stearoyl-UDP-glucosyltransferase (diglucosyl), no gene assigned.
- Glyceraldehyde3-phosphate <=> Glycerone-phosphate in the cytosol. D-glyceraldehyde-3-phosphate aldose-ketose-isomerase (EC 5.3.1.1), no gene assigned.
- H+ [extracellular space] + BET [extracellular space] <=> H+ [cytosol] + BET [cytosol]. Glycine betaine transport via proton symport, reversible (EC 2.A.1.6.-), no gene assigned.
- H2O [cytosol] + ATP [cytosol] + Galactose [extracellular space] => H+ [cytosol] + ADP [cytosol] + Phosphate [cytosol] + Galactose [cytosol]. D-galactose transport via ABC system, encoded by k141_11432_17677_18774.
- H2O [cytosol] + ATP [cytosol] + Putrescine [extracellular space] => H+ [cytosol] + ADP [cytosol] + Phosphate [cytosol] + Putrescine [cytosol]. putrescine transport via ABC system (EC 3.6.3.31), encoded by k141_11432_17677_18774.
- H2O [cytosol] + ATP [cytosol] + L-Histidine [extracellular space] => H+ [cytosol] + ADP [cytosol] + Phosphate [cytosol] + L-Histidine [cytosol]. ATP phosphohydrolase (polar-amino-acid-importing) (EC 3.6.3.21), encoded by k141_58568_5219_4395.
- L-Histidine [extracellular space] + H+ [extracellular space] <=> H+ [cytosol] + L-Histidine [cytosol]. HISt2, no gene assigned.
- H2O [cytosol] + ATP [cytosol] + L-Proline [extracellular space] => H+ [cytosol] + ADP [cytosol] + Phosphate [cytosol] + L-Proline [cytosol]. nonpolar-amino-acid-transporting ATPase (EC 3.6.3.22), encoded by k141_58568_5219_4395.
- L-Proline [extracellular space] + Na+ [extracellular space] <=> L-Proline [cytosol] + Na+ [cytosol]. Na+/Proline-L symporter, no gene assigned.
- H2O [cytosol] + ATP [cytosol] + Xylose [extracellular space] => H+ [cytosol] + ADP [cytosol] + Phosphate [cytosol] + Xylose [cytosol]. D-xylose transport via ABC system, encoded by k141_11432_17677_18774.
- Xylose [extracellular space] + H+ [extracellular space] <=> H+ [cytosol] + Xylose [cytosol]. D-xylose transport in via proton symport, no gene assigned.
- H2O [cytosol] + ATP [cytosol] + L-Valine [extracellular space] => H+ [cytosol] + ADP [cytosol] + Phosphate [cytosol] + L-Valine [cytosol]. nonpolar-amino-acid-transporting ATPase (EC 3.6.3.22), encoded by k141_58568_5219_4395.
- L-Valine [extracellular space] + H+ [extracellular space] <=> H+ [cytosol] + L-Valine [cytosol]. L-valine transport in via proton symport, no gene assigned.
- H2O [cytosol] + ATP [cytosol] + L-Threonine [extracellular space] => H+ [cytosol] + ADP [cytosol] + Phosphate [cytosol] + L-Threonine [cytosol]. ATP phosphohydrolase (polar-amino-acid-importing) (EC 3.6.3.21), encoded by k141_58568_5219_4395.
- L-Threonine [extracellular space] + H+ [extracellular space] <=> H+ [cytosol] + L-Threonine [cytosol]. THRt2, no gene assigned.
- H2O [cytosol] + ATP [cytosol] + L-Arabinose [extracellular space] => H+ [cytosol] + ADP [cytosol] + Phosphate [cytosol] + L-Arabinose [cytosol]. L-arabinose transport via ABC system, encoded by k141_11432_17677_18774.
- H2O [cytosol] + ATP [cytosol] + Spermidine [extracellular space] => H+ [cytosol] + ADP [cytosol] + Phosphate [cytosol] + Spermidine [cytosol]. spermidine transport via ABC system (EC 3.6.3.31), encoded by k141_11432_17677_18774.
- H+ [extracellular space] + Uracil [extracellular space] <=> H+ [cytosol] + Uracil [cytosol]. Uracil permease (EC 2.A.40.-.-), encoded by k141_10873_7947_9302.
- H+ [extracellular space] + Uracil [periplasm] <=> H+ [cytosol] + Uracil [cytosol]. transport of uracil [extraorganism-cytosol](secondary symport), encoded by k141_10873_7947_9302.
- H2O [cytosol] + ATP [cytosol] + Fe2+ [extracellular space] => H+ [cytosol] + ADP [cytosol] + Phosphate [cytosol] + Fe2+ [cytosol]. iron (II) transport via ABC system, encoded by k141_11432_17677_18774 or k141_115814_11953_9704 or k141_23906_1559_297 or k141_53348_1869_154.
- H+ [extracellular space] + Fe2+ [extracellular space] <=> H+ [cytosol] + Fe2+ [cytosol]. Transport of Fe2+, no gene assigned.
- Fe2+ + sirohydrochlorin 2 <=> 2 H+ + Siroheme in the cytosol. sirohydrochlorin ferrochetalase, no gene assigned.
- Glycine [extracellular space] + H+ [extracellular space] <=> H+ [cytosol] + Glycine [cytosol]. glycine transport in/out via proton symport (EC 2.A.3.1.-), encoded by k141_98847_7514_6102.
- Glycine [extracellular space] + Na+ [extracellular space] <=> Glycine [cytosol] + Na+ [cytosol]. glycine transport in via sodium symport (periplasm), encoded by k141_98847_7514_6102.
- Glycine [extracellular space] + Na+ [extracellular space] <=> Glycine [cytosol] + Na+ [cytosol]. glycine reversible transport via sodium symport, no gene assigned.
- H+ + Phosphate + Glycine + trdrd => H2O + NH3 + Acetylphosphate + trdox in the cytosol. acetyl-phosphate ammonia:thioredoxin disulfide oxidoreductase(glycine-forming) (EC 1.21.4.2), no gene assigned.
- H+ + NADPH + trdox => NADP + trdrd in the cytosol. NADPH:oxidized-thioredoxin oxidoreductase (EC 1.8.1.9, 1.6.4.5), no gene assigned.
- UDP + trdrd => H2O + dUDP + trdox in the cytosol. 2'-Deoxyuridine 5'-diphosphate:oxidized-thioredoxin 2'-oxidoreductase (EC 1.17.4.1), no gene assigned.
- H+ + ATP + dUMP <=> ADP + dUDP in the cytosol. ATP:dUMP phosphotransferase (EC 2.7.4.12, 2.7.4.13, 2.7.4.9), no gene assigned.
- H+ [cytosol] + K+ [extracellular space] <=> H+ [extracellular space] + K+ [cytosol]. potassium irreversible transport via proton symporter (EC 2.A.37.-.-), encoded by k141_91694_4890_3547.
- H2O [cytosol] + ATP [cytosol] + Na+ [cytosol] => H+ [cytosol] + ADP [cytosol] + Phosphate [cytosol] + Na+ [extracellular space]. Na(+)-transporting ATPase (EC 3.6.3.7, 7.2.2.1, 7.2.2.3), encoded by k141_154953_16790_14184 or k141_179117_4970_3642 or k141_179117_6013_5138 or k141_67203_17808_19964.
- H+ [extracellular space] + L-Fucose [extracellular space] <=> H+ [cytosol] + L-Fucose [cytosol]. L-fucose transport via proton symport, encoded by k141_11432_17677_18774.
- H2O [cytosol] + ATP [cytosol] + L-Alanine [extracellular space] => H+ [cytosol] + ADP [cytosol] + Phosphate [cytosol] + L-Alanine [cytosol]. L-alanine transport via ABC system (periplasm) (EC 3.6.3.22), encoded by k141_58568_5219_4395.
- H+ [cytosol] + 2 Cl- [extracellular space] <=> H+ [extracellular space] + 2 Cl- [cytosol]. Chloride/proton antiport, encoded by k141_108824_2523_3677.
- H2O [cytosol] + ATP [cytosol] + Hg2+ [cytosol] => H+ [cytosol] + ADP [cytosol] + Phosphate [cytosol] + Hg2+ [extracellular space]. Mercury (Hg+2) ABC transporter (periplasm), encoded by k141_72009_14247_12202.
- H2O [cytosol] + ATP [cytosol] + K+ [extracellular space] => H+ [cytosol] + ADP [cytosol] + Phosphate [cytosol] + K+ [cytosol]. K(+)-importing ATPase (EC 3.6.3.10, 3.6.3.12, 7.2.2.d), encoded by k141_154953_16790_14184 or k141_67203_17808_19964.
- H2O [cytosol] + ATP [cytosol] + Maltotetraose [extracellular space] => H+ [cytosol] + ADP [cytosol] + Phosphate [cytosol] + Maltotetraose [cytosol]. maltotetraose transport via ABC system (periplasm) (EC 3.6.3.18, 7.5.2.1), encoded by k141_11432_17671_18774.
- H2O [cytosol] + ATP [cytosol] + Mg [extracellular space] => H+ [cytosol] + ADP [cytosol] + Phosphate [cytosol] + Mg [cytosol]. Mg2+-importing ATPase (EC 3.6.3.2, 7.2.2.m), encoded by k141_107749_2807_168 or k141_154953_16772_14145.
- 2 H+ [cytosol] + Mg [extracellular space] <=> 2 H+ [extracellular space] + Mg [cytosol]. magnesium (Mg+2) transport in/out via proton antiport (periplasm), no gene assigned.
- H2O [cytosol] + ATP [cytosol] + Pb [cytosol] => H+ [cytosol] + ADP [cytosol] + Phosphate [cytosol] + Pb [extracellular space]. Lead (Pb+2) ABC transporter, encoded by k141_115814_11953_9704 or k141_72009_14247_12202.
- H2O [cytosol] + ATP [cytosol] + K+ [extracellular space] => ADP [cytosol] + Phosphate [cytosol] + H+ [extracellular space] + K+ [cytosol]. H+/K+ gastric/non-gastric P-ATPase and ABC ATPase, encoded by k141_154953_16790_14184 or k141_67203_17808_19964.
- H2O [cytosol] + ATP [cytosol] + Na+ [cytosol] + K+ [extracellular space] => H+ [cytosol] + ADP [cytosol] + Phosphate [cytosol] + Na+ [extracellular space] + K+ [cytosol]. Na+/K+-exchanging ATPase, encoded by k141_154953_16790_14184 or k141_67203_17808_19964.
- Na+ [extracellular space] + K+ [cytosol] <=> Na+ [cytosol] + K+ [extracellular space]. potassium sodium antiporter, encoded by k141_91694_4890_3547.
- H2O [cytosol] + ATP [cytosol] + D-Arabinose [extracellular space] => H+ [cytosol] + ADP [cytosol] + Phosphate [cytosol] + D-Arabinose [cytosol]. L-arabinose transport via ABC system, encoded by k141_11432_17677_18774.
- H2O [cytosol] + ATP [cytosol] + L-Serine [extracellular space] => H+ [cytosol] + ADP [cytosol] + Phosphate [cytosol] + L-Serine [cytosol]. ATP phosphohydrolase (polar-amino-acid-importing) (EC 3.6.3.21), encoded by k141_58568_5219_4395.
- H2O [cytosol] + ATP [cytosol] + Maltodextrin [extracellular space] => H+ [cytosol] + ADP [cytosol] + Phosphate [cytosol] + Maltodextrin [cytosol]. rxn11140, encoded by k141_11432_17677_18774.
- H+ [extracellular space] + CELB [extracellular space] <=> H+ [cytosol] + CELB [cytosol]. Cellobiose transport via proton symport, encoded by k141_11432_17677_18774.
- H+ [cytosol] + NADH [cytosol] + 2 Na+ [cytosol] + Ubiquinone-8 [cytosol] => NAD [cytosol] + 2 Na+ [extracellular space] + Ubiquinol-8 [cytosol]. NADH-Ubiquinone Oxidoreductase (Na+ translocating), encoded by k141_91694_4890_3547 or k141_98847_7514_6102.
- H2O [cytosol] + ATP [cytosol] + D-Mannose [extracellular space] => H+ [cytosol] + ADP [cytosol] + Phosphate [cytosol] + D-Mannose [cytosol]. D-mannose transport via ABC system, encoded by k141_11432_17677_18774.
- H2O [cytosol] + ATP [cytosol] + D-Mannitol [extracellular space] => H+ [cytosol] + ADP [cytosol] + Phosphate [cytosol] + D-Mannitol [cytosol]. D-mannitol transport via ABC system, encoded by k141_11432_17677_18774.
- H2O [extracellular space] <=> H2O [cytosol]. H2Ot5, no gene assigned.
- NH3 [extracellular space] <=> NH3 [cytosol]. Ammonia transport via diffusion, no gene assigned.
- CO2 [extracellular space] <=> CO2 [cytosol]. CO2 transporter via diffusion, no gene assigned.
- O2 [extracellular space] <=> O2 [cytosol]. O2 transport via diffusion, no gene assigned.
- H+ [extracellular space] + 5-Methylthio-D-ribose [extracellular space] <=> H+ [cytosol] + 5-Methylthio-D-ribose [cytosol]. 5-Methylthio-D-ribose transport in/out via proton symport, no gene assigned.
- H+ [extracellular space] + Propionate [extracellular space] <=> H+ [cytosol] + Propionate [cytosol]. propionate transp or t in via proton symp or t (EC 2.A.20.-.-), no gene assigned.
- Urea [extracellular space] <=> Urea [cytosol]. Urea transport via facilitate diffusion, no gene assigned.
- (R)-1,2-Propanediol [cytosol] <=> (R)-1,2-Propanediol [extracellular space]. (R)-Propane-1,2-diol transport via diffusion (extracellular to periplasm), no gene assigned.
- 1,2-Propanediol [cytosol] <=> 1,2-Propanediol [extracellular space]. (S)-Propane-1,2-diol transport via diffusion (extracellular to periplasm), no gene assigned.
- HCN [cytosol] <=> HCN [extracellular space]. Cyanide transport via diffusion (extracellular to periplasm), no gene assigned.
- DMSO [cytosol] <=> DMSO [extracellular space]. Dimethyl sulfoxide transport via diffusion (extracellular to periplasm), no gene assigned.
- Methyl sulfide [cytosol] <=> Methyl sulfide [extracellular space]. Dimethyl sulfide transport via diffusion (extracellular to periplasm), no gene assigned.
- Ethanol [cytosol] <=> Ethanol [extracellular space]. ethanol transport via diffusion (extracellular to periplasm), no gene assigned.
- D-Glyceraldehyde [cytosol] <=> D-Glyceraldehyde [extracellular space]. Glyceraldehyde transport via diffusion (extracellular to periplasm), no gene assigned.
- H2O2 [cytosol] <=> H2O2 [extracellular space]. hydrogen peroxide transport via diffusion (external), no gene assigned.
- H+ [cytosol] + H2S [cytosol] <=> H+ [extracellular space] + H2S [extracellular space]. h2s transport (periplasm), no gene assigned.
- H2 [cytosol] <=> H2 [extracellular space]. hydrogen transport via diffusion (extracellular to periplasm), no gene assigned.
- indol [cytosol] <=> indol [extracellular space]. Indole transport via diffusion (extracellular to periplasm), no gene assigned.
- Molybdate [cytosol] <=> Molybdate [extracellular space]. molybdate transport via diffusion (extracellular to periplasm), no gene assigned.
- Nitrous oxide [cytosol] <=> Nitrous oxide [extracellular space]. nitrious oxide transport via diffusion (extracellular to periplasm), no gene assigned.
- NO [cytosol] <=> NO [extracellular space]. nitric oxide transport via diffusion (extracellular to periplasm), no gene assigned.
- Propanal [cytosol] <=> Propanal [extracellular space]. propanal transport via diffusion (extracellular to periplasm), no gene assigned.
- (CH3)3NO [cytosol] <=> (CH3)3NO [extracellular space]. Trimethylamine N-oxide transport via diffusion (extracellular to periplasm), no gene assigned.
- MTTL [extracellular space] <=> MTTL [cytosol]. Methanethiol Transport, no gene assigned.
- Methane [extracellular space] <=> Methane [cytosol]. Methane Transport, no gene assigned.
- H+ [extracellular space] + CO [cytosol] <=> H+ [cytosol] + CO [extracellular space]. CO transporter via diffusion, no gene assigned.
- Methanol [extracellular space] <=> Methanol [cytosol]. Methanol diffusion, no gene assigned.
- N2 [extracellular space] <=> N2 [cytosol]. Nitrogen exchange, diffusion, no gene assigned.
- hn [extracellular space] <=> hn [cytosol]. Ex16, no gene assigned.
- n-Butanol [cytosol] <=> n-Butanol [extracellular space]. TrnRxn_cpd03662, no gene assigned.
- Acetone [cytosol] <=> Acetone [extracellular space]. Acetone diffusion, no gene assigned.
- 1,3-Propanediol [cytosol] <=> 1,3-Propanediol [extracellular space]. rxn90023_c0, no gene assigned.
- H2O + 4 Porphobilinogen => 4 NH3 + Hydroxymethylbilane in the cytosol. porphobilinogen:(4-[2-carboxyethyl]-3-[carboxymethyl]pyrrol-2-yl)methyltransferase (hydrolysing) (EC 2.5.1.61, 4.3.1.8), no gene assigned.
- NAD + ATP => H+ + ADP + NADP in the cytosol. ATP:NAD+ 2'-phosphotransferase (EC 2.7.1.23), no gene assigned.
- CO2 + ATP + NH3 <=> 2 H+ + ADP + Carbamoylphosphate in the cytosol. ATP:carbamate phosphotransferase (EC 2.7.2.2), no gene assigned.
- UDP-glucose <=> UDP-galactose in the cytosol. UDPglucose 4-epimerase (EC 5.1.3.2), no gene assigned.
- UDP-galactose + L-Inositol <=> UDP + Galactinol in the cytosol. UDP-galactose:myo-inositol 3-alpha-D-galactosyltransferase (EC 2.4.1.123), no gene assigned.
- Sucrose + Galactinol <=> Melitose + L-Inositol in the cytosol. 1-alpha-D-Galactosyl-myo-inositol:sucrose 6-alpha-D-galactosyltransferase (EC 2.4.1.82), no gene assigned.
- Melitose + Galactinol <=> L-Inositol + Stachyose in the cytosol. 1-alpha-D-Galactosyl-myo-inositol:raffinose galactosyltransferase (EC 2.4.1.67), no gene assigned.
- H+ [extracellular space] + Stachyose [extracellular space] <=> H+ [cytosol] + Stachyose [cytosol]. Stachyose transport in via proton symport, no gene assigned.
- H+ [extracellular space] + Melitose [extracellular space] <=> H+ [cytosol] + Melitose [cytosol]. Raffinose transport in via proton symport, no gene assigned.
- H2O + GTP => 2 H+ + Formate + 7,8-Dihydroneopterin 3'-triphosphate in the cytosol. GTP 7,8-8,9-dihydrolase (EC 3.5.4.16), no gene assigned.
- H+ + ATP + Formate => H2O + CO2 + dATP in the cytosol. Anaerobic Adenosine desoxribonucleotide-triphosphate reductase, no gene assigned.
- H+ + Formate + GTP => H2O + CO2 + dGTP in the cytosol. Anaerobic Guanine desoxribonucleotide-triphosphate reductase, no gene assigned.
- H2O + 7,8-Dihydroneopterin 3'-triphosphate => H+ + PPi + Dihydroneopterin phosphate in the cytosol. Dihydroneopterin triphosphate pyrophosphatase (EC 3.6.1.-, 3.6.1.67), no gene assigned.
- Phosphate + Dihydroneopterin <=> H2O + Dihydroneopterin phosphate in the cytosol. Dihydroneopterin monophosphate dephosphorylase (EC 3.6.1.-), no gene assigned.
- Phosphate + Sucrose => Glucose-1-phosphate + D-Fructose in the cytosol. sucrose:phosphate alpha-D-glucosyltransferase (EC 2.4.1.7), no gene assigned.
- NAD + Sorbitol <=> H+ + NADH + D-Fructose in the cytosol. D-Glucitol:NAD+ 2-oxidoreductase (EC 1.1.1.14), no gene assigned.
- H+ [extracellular space] + D-Fructose [extracellular space] <=> H+ [cytosol] + D-Fructose [cytosol]. D-fructose transport in via proton symport, no gene assigned.
- H2O + NAD + IMP <=> H+ + NADH + XMP in the cytosol. IMP:NAD+ oxidoreductase (EC 1.1.1.205), no gene assigned.
- ATP + NH3 + XMP => 3 H+ + AMP + PPi + GMP in the cytosol. Xanthosine-5'-phosphate:ammonia ligase (AMP-forming) (EC 6.3.4.1, 6.3.5.2), no gene assigned.
- ATP + 3-Phosphoglycerate <=> ADP + 1,3-Bisphospho-D-glycerate in the cytosol. ATP:3-phospho-D-glycerate 1-phosphotransferase (EC 2.7.2.3), no gene assigned.
- NAD + Phosphate + Glyceraldehyde3-phosphate <=> H+ + NADH + 1,3-Bisphospho-D-glycerate in the cytosol. D-Glyceraldehyde-3-phosphate:NAD+ oxidoreductase(phosphorylating) (EC 1.2.1.12), no gene assigned.
- GTP + 3-Phosphoglycerate <=> GDP + 1,3-Bisphospho-D-glycerate in the cytosol. GTP:3-phospho-D-glycerate 1-phosphotransferase (EC 2.7.2.10), no gene assigned.
- NAD + CoA + 4MOP => CO2 + NADH + Isovaleryl-CoA in the cytosol. 4-methyl-2-oxopentanoate:NAD+ oxidoreductase (CoA-mehtylpropanoylating) (EC 1.2.1.25), no gene assigned.
- ATP + Shikimate => H+ + ADP + 3-phosphoshikimate in the cytosol. ATP:shikimate 3-phosphotransferase (EC 2.7.1.71), no gene assigned.
- NADP + Shikimate <=> H+ + NADPH + 3-Dehydroshikimate in the cytosol. Shikimate:NADP+ 3-oxidoreductase (EC 1.1.1.25), no gene assigned.
- 5-Dehydroquinate => H2O + 3-Dehydroshikimate in the cytosol. 3-Dehydroquinate hydro-lyase (EC 4.2.1.10), no gene assigned.
- NAD + CoA + 3MOP => CO2 + NADH + 2-Methylbutyryl-CoA in the cytosol. (S)-3-methyl-2-oxopentanoate:NAD+ 2-oxidoreductase (CoA-methylbutanoylating) (EC 1.2.1.25), no gene assigned.
- H+ + NADH + UDP-N-acetylglucosamine enolpyruvate => NAD + UDP-MurNAc in the cytosol. UDP-N-acetylmuramate:NADP+ oxidoreductase (EC 1.3.1.98, 1.1.1.158), no gene assigned.
- 4 H+ + UroporphyrinogenIII => 4 CO2 + CoproporphyrinogenIII in the cytosol. Uroporphyrinogen-III carboxy-lyase (EC 4.1.1.37), no gene assigned.
- H+ + PRPP + Quinolinate => CO2 + PPi + Nicotinate ribonucleotide in the cytosol. Nicotinate-nucleotide:pyrophosphate phosphoribosyltransferase (carboxylating) (EC 2.4.2.19), no gene assigned.
- ATP + Nicotinate ribonucleotide <=> PPi + Deamido-NAD in the cytosol. ATP:nicotinamide-nucleotide adenylyltransferase (EC 2.7.7.18), no gene assigned.
- H2O + alpha-Ribazole 5'-phosphate => Phosphate + alpha-Ribazole in the cytosol. alpha-ribazole 5-phosphate phosphatase (EC 3.1.3.73), no gene assigned.
- ATP + 4--cytidine5-diphospho-2-C-methyl-D-erythritol => H+ + ADP + 2-phospho-4--cytidine5-diphospho-2-C-methyl-D-erythritol in the cytosol. ATP:4-(Cytidine 5'-diphospho)-2-C-methyl-D-erythritol 2-phosphotransferase (EC 2.7.1.148), no gene assigned.
- H+ + NADPH + 1-Hydroxy-2-methyl-2-butenyl 4-diphosphate => H2O + NADP + Isopentenyldiphosphate in the cytosol. isopentenyl-diphosphate:NAD(P)+ oxidoreductase (EC 1.17.7.4, 1.17.1.2), no gene assigned.
- 8 Isopentenyldiphosphate + Farnesyldiphosphate => 8 H+ + 8 PPi + Bactoprenyl diphosphate in the cytosol. Undecaprenyl diphosphate synthase (EC 2.5.1.31), no gene assigned.
- H+ + NADPH + 1-Hydroxy-2-methyl-2-butenyl 4-diphosphate => H2O + NADP + DMAPP in the cytosol. dimethyallyl diphosphate:NADP+ oxidoreductase (EC 1.17.7.4, 1.17.1.2), no gene assigned.
- Phosphate [extracellular space] + 2 Na+ [extracellular space] <=> Phosphate [cytosol] + 2 Na+ [cytosol]. phosphate Na+ symporter, no gene assigned.
- 3 H+ [extracellular space] + Citrate [extracellular space] <=> 3 H+ [cytosol] + Citrate [cytosol]. Transport of citrate, extracellular (EC 2.A.1.6.-), no gene assigned.
- Riboflavin [extracellular space] <=> Riboflavin [cytosol]. Riboflavin permease, no gene assigned.
- ATP + Riboflavin => H+ + ADP + FMN in the cytosol. ATP:riboflavin 5'-phosphotransferase (EC 2.7.1.26), no gene assigned.
- ATP + FMN <=> FAD + PPi in the cytosol. ATP:FMN adenylyltransferase (EC 2.7.7.2), no gene assigned.
- H+ [extracellular space] + L-Leucine [extracellular space] <=> H+ [cytosol] + L-Leucine [cytosol]. Branched chain amino acid:H+ symporter (Leucine), no gene assigned.
- H+ [extracellular space] + L-Isoleucine [extracellular space] <=> H+ [cytosol] + L-Isoleucine [cytosol]. Branched chain amino acid:H+ symporter (Isoleucine), no gene assigned.
- H+ [extracellular space] + Folate [extracellular space] <=> H+ [cytosol] + Folate [cytosol]. folate transport via proton simport, no gene assigned.
- 2 H+ + 2 NADH + Folate => 2 NAD + Tetrahydrofolate in the cytosol. 5,6,7,8-Tetrahydrofolate:NAD+ oxidoreductase (EC 1.5.1.3, 1.5.1.4), no gene assigned.
- H+ [extracellular space] + L-Tyrosine [extracellular space] <=> H+ [cytosol] + L-Tyrosine [cytosol]. TYRt6 (EC 2.A.3.1.-), no gene assigned.
- H+ [extracellular space] + L-Phenylalanine [extracellular space] <=> H+ [cytosol] + L-Phenylalanine [cytosol]. PHEt6 (EC 2.A.3.1.-), no gene assigned.
- H2O [cytosol] + ATP [cytosol] + fe3 [extracellular space] + 2 Citrate [extracellular space] => H+ [cytosol] + ADP [cytosol] + Phosphate [cytosol] + 2 Citrate [cytosol] + fe3 [cytosol]. iron (III) dicitrate transport via ABC system, no gene assigned.
- 2 H+ [cytosol] + Mn2+ [extracellular space] <=> Mn2+ [cytosol] + 2 H+ [extracellular space]. manganese transport in via proton antiport (EC 2.A.55.-.-), no gene assigned.
- H+ [extracellular space] + L-Tryptophan [extracellular space] <=> H+ [cytosol] + L-Tryptophan [cytosol]. L-tryptophan transport in via proton symport (EC 2.A.3.1.-), no gene assigned.
- ATP [cytosol] + CoA [cytosol] + H+ [extracellular space] + ocdca [extracellular space] => 2 H+ [cytosol] + AMP [cytosol] + PPi [cytosol] + strcoa [cytosol]. fatty-acid-CoA ligase (octadecanoate transport via vectoral Co-A coupling) (EC 6.2.1.2, 6.2.1.3), no gene assigned.
- H2O + two linked disacharide pentapeptide murein units (uncrosslinked, middle of chain) <=> two linked disacharide pentapeptide and tripeptide murein units (uncrosslinked, middle of chain) + Ala-Ala in the cytosol. murein L,D-carboxypeptidase (murein5p5p) (periplasm) (EC 3.4.17.13), no gene assigned.
- ATP + UDP-N-acetylmuramoyl-L-alanyl-D-gamma-glutamyl-meso-2-6-diaminopimelate + Ala-Ala => H+ + ADP + Phosphate + UDP-N-acetylmuramoyl-L-alanyl-D-glutamyl-6-carboxy-L-lysyl-D-alanyl- D-alanine in the cytosol. UDP-N-acetylmuramoyl-L-alanyl-D-glutamyl-meso-2,6-diaminoheptanedioate:D-alanyl-D-alanine ligase(ADP-forming) (EC 6.3.2.10), no gene assigned.
- Phosphate + Maltopentaose => Glucose-1-phosphate + Maltotetraose in the cytosol. Maltodextrin phosphorylase (maltopentaose), no gene assigned.
- Na+ [extracellular space] + PAN [extracellular space] <=> Na+ [cytosol] + PAN [cytosol]. Pantothenate sodium symporter (periplasm), no gene assigned.
- H+ [extracellular space] + Thiamin [extracellular space] <=> H+ [cytosol] + Thiamin [cytosol]. Thiamine transporter, no gene assigned.
- ATP + Thiamin => H+ + AMP + TPP in the cytosol. ATP:thiamine diphosphotransferase (EC 2.7.6.2), no gene assigned.
- Glycolaldehyde [extracellular space] <=> Glycolaldehyde [cytosol]. Glycoaldehydye reversible transport, no gene assigned.
- Dihydroneopterin <=> Glycolaldehyde + 2-amino-6-(hydroxymethyl)-7,8-dihydropteridin-4-ol in the cytosol. Dihydroneopterin aldolase, no gene assigned.
- ABEE + 2-amino-6-(hydroxymethyl)-7,8-dihydropteridin-4-ol <=> H2O + Dihydropteroate in the cytosol. Dihydropteroate synthase, no gene assigned.
- H+ [extracellular space] + L-Cysteine [extracellular space] <=> H+ [cytosol] + L-Cysteine [cytosol]. L-cysteine reversible transport via proton symport, no gene assigned.
- H2O + CO2 + ATP + AIR => 2 H+ + ADP + Phosphate + 5'-Phosphoribosyl-4-carboxy-5-aminoimidazole in the cytosol. phosphoribosylaminoimidazole carboxylase (ATP-dependent), no gene assigned.
- 2 H+ + NH3 + NADPH + tetrahydrodipicolinate <=> meso-2,6-Diaminopimelate + NADP in the cytosol. diaminopimelate dehydrogenase, no gene assigned.
- NAD + Precorrin 2 <=> 2 H+ + NADH + sirohydrochlorin 2 in the cytosol. sirohydrochlorin dehydrogenase (NAD), no gene assigned.
- 2 Na+ [extracellular space] + Sulfate [extracellular space] <=> Sulfate [cytosol] + 2 Na+ [cytosol]. sulfate transport via sodium symport, no gene assigned.
- alpha-D-Xylose <=> D-Lyxulose in the cytosol. D-xylose aldose-ketose-isomerase (EC 5.3.1.5), no gene assigned.
- ATP + D-Lyxulose => H+ + ADP + D-Xylulose5-phosphate in the cytosol. ATP:D-xylulose 5-phosphotransferase (EC 2.7.1.17), no gene assigned.
- D-Ribulose5-phosphate <=> D-Xylulose5-phosphate in the cytosol. D-Ribulose-5-phosphate 3-epimerase (EC 5.1.3.1), no gene assigned.
- Phosphate + D-Xylulose5-phosphate => H2O + Glyceraldehyde3-phosphate + Acetylphosphate in the cytosol. D-Xylulose 5-phosphate D-glyceraldehyde-3-phosphate-lyase (adding phosphate; acetyl-phosphate-forming) (EC 4.1.2.22, 4.1.2.9), no gene assigned.
- Glyceraldehyde3-phosphate + Sedoheptulose7-phosphate <=> ribose-5-phosphate + D-Xylulose5-phosphate in the cytosol. Sedoheptulose-7-phosphate:D-glyceraldehyde-3-phosphate glycolaldehyde transferase (EC 2.2.1.1), no gene assigned.
- ATP + NH3 + ribose-5-phosphate => H+ + ADP + Phosphate + 5-Phosphoribosylamine in the cytosol. Ribose-5-phosphate:ammonia ligase (ADP-forming) (EC 6.3.4.7), no gene assigned.
- ribose-5-phosphate <=> D-Ribulose5-phosphate in the cytosol. D-ribose-5-phosphate aldose-ketose-isomerase (EC 5.3.1.6), no gene assigned.
- L-Glutamine + Glyceraldehyde3-phosphate + D-Ribulose5-phosphate => 3 H2O + H+ + Phosphate + L-Glutamate + Pyridoxal phosphate in the cytosol. Pyridoxal 5-phosphate synthase (EC 4.3.3.6), no gene assigned.
- Glyceraldehyde3-phosphate + Sedoheptulose7-phosphate <=> alpha-D-Ribose 5-phosphate + D-Xylulose5-phosphate in the cytosol. Sedoheptulose-7-phosphate:D-glyceraldehyde-3-phosphate glycolaldehyde transferase (EC 2.2.1.1), no gene assigned.
- 2 H2O + Maltohexaose => 3 Maltose in the extracellular space. alpha or beta glcosidase (acting on maltohexose) (EC 3.2.1.1), no gene assigned.
- Maltose [extracellular space] + H+ [extracellular space] <=> H+ [cytosol] + Maltose [cytosol]. maltose transport in via proton symport, encoded by k141_11432_17677_18774.
- Chorismate => Prephenate in the cytosol. Chorismate pyruvatemutase (EC 5.4.99.5), no gene assigned.
- H+ + Prephenate => H2O + CO2 + Phenylpyruvate in the cytosol. prephenate hydro-lyase (decarboxylating; phenylpyruvate-forming) (EC 4.2.1.51), no gene assigned.
- NAD + Prephenate => CO2 + NADH + p-hydroxyphenylpyruvate in the cytosol. Prephenate:NAD+ oxidoreductase(decarboxylating) (EC 1.3.1.12), no gene assigned.
- H2O + Taurocholate => Cholate + Taurine in the extracellular space. Taurocholate amidohydrolase (EC 3.5.1.74), no gene assigned.
- H2O + dUMP => Phosphate + Deoxyuridine in the cytosol. 2'-Deoxyuridine 5'-monophosphate phosphohydrolase (EC 3.1.3.5), no gene assigned.
- H+ + NADPH + L-Glutamyl-tRNA-Glu => NADP + L-Glutamate1-semialdehyde + tRNA-Glu in the cytosol. L-glutamate-semialdehyde: NADP+ oxidoreductase(L-glutamyl-tRNA(Glu)-forming) (EC 1.2.1.70), no gene assigned.
- CoA [extracellular space] <=> CoA [cytosol]. CoA transporter, no gene assigned.
- H2O + LacCer => beta D-Galactose + Glucocerebroside in the cytosol. beta-D-Galactosyl-1,4-beta-D-glucosylceramide galactohydrolase (EC 3.2.1.23), no gene assigned.
- H2O + 3-Ketolactose => beta-D-Glucose + 3-Keto-beta-D-galactose in the cytosol. 3-Ketolactose galactohydrolase (EC 3.2.1.23), no gene assigned.
- H2O + GA1 => Galactose + GA2 in the cytosol. Gal-beta1->3GalNAc-beta1->4Gal-beta1->4Glc-beta1->1'Cer galactohydrolase (EC 3.2.1.23), no gene assigned.
- H2O + GM1 <=> Galactose + GM2 in the cytosol. glycosyl hydrolase family 35 protein (EC 3.2.1.23), no gene assigned.
- H2O + LacCer => Galactose + Glucocerebroside in the cytosol. beta-D-Galactosyl-1,4-beta-D-glucosylceramide galactohydrolase (EC 3.2.1.23), no gene assigned.
- H2O + GM1 => Galactose + GM2 in the cytosol. D-Galactosyl-N-acetyl-D-galactosaminyl-(N-acetylneuraminyl)-D- galactosyl-D-glucosylceramide galactohydrolase (EC 3.2.1.23), no gene assigned.
- H2O + LacCer => alpha-D-Galactose + Glucocerebroside in the cytosol. R06099 (EC 3.2.1.23), no gene assigned.
- H2O + GM1 => beta D-Galactose + GM2 in the cytosol. D-Galactosyl-N-acetyl-D-galactosaminyl-(N-acetylneuraminyl)-D- galactosyl-D-glucosylceramide galactohydrolase (EC 3.2.1.23), no gene assigned.
- H2O + GM1 => alpha-D-Galactose + GM2 in the cytosol. D-Galactosyl-N-acetyl-D-galactosaminyl-(N-acetylneuraminyl)-D- galactosyl-D-glucosylceramide galactohydrolase (EC 3.2.1.23), no gene assigned.
- H2O + GA1 => beta D-Galactose + GA2 in the cytosol. Gal-beta1->3GalNAc-beta1->4Gal-beta1->4Glc-beta1->1'Cer galactohydrolase (EC 3.2.1.23), no gene assigned.
- H2O + GA1 => alpha-D-Galactose + GA2 in the cytosol. Gal-beta1->3GalNAc-beta1->4Gal-beta1->4Glc-beta1->1'Cer galactohydrolase (EC 3.2.1.23), no gene assigned.
- H2O [cytosol] + ATP [cytosol] + Zn2+ [extracellular space] => H+ [cytosol] + ADP [cytosol] + Phosphate [cytosol] + Zn2+ [cytosol]. zinc transport via ABC system (EC 3.A.1.15.-, 7.2.2.s), encoded by k141_115814_11953_9704 or k141_72009_14247_12202.
- H2O [cytosol] + ATP [cytosol] + Zn2+ [cytosol] => H+ [cytosol] + ADP [cytosol] + Phosphate [cytosol] + Zn2+ [extracellular space]. Zn2+-exporting ATPase (EC 3.6.3.5, 7.2.2.j), encoded by k141_115814_11953_9704 or k141_72009_14247_12202.
- Zn2+ [cytosol] + 2 H+ [extracellular space] <=> 2 H+ [cytosol] + Zn2+ [extracellular space]. zinc (Zn+2) transport out via proton antiport (periplasm), no gene assigned.
- H2O [cytosol] + ATP [cytosol] + L-Glutamine [extracellular space] => H+ [cytosol] + ADP [cytosol] + Phosphate [cytosol] + L-Glutamine [cytosol]. ATP phosphohydrolase (polar-amino-acid-importing) (EC 3.6.3.21, 7.4.2.1), encoded by k141_58568_5219_4395.
- L-Glutamine [extracellular space] + Na+ [extracellular space] <=> L-Glutamine [cytosol] + Na+ [cytosol]. Na+ Glutamine symporter, encoded by k141_98847_7514_6102.
- L-Glutamine [extracellular space] + H+ [extracellular space] <=> H+ [cytosol] + L-Glutamine [cytosol]. L-glutamine reversible transport via proton symport, encoded by k141_98847_7514_6102.
- L-Glutamine [cytosol] + H+ [extracellular space] => H+ [cytosol] + L-Glutamine [extracellular space]. L-glutamine transport in via proton antiport (vacuolar), encoded by k141_98847_7514_6102.
- L-Glutamine + Chorismate => H+ + Pyruvate + L-Glutamate + ABEE in the cytosol. para-aminobenzoate synthetase component II, no gene assigned.
- H2O [cytosol] + ATP [cytosol] + Co2+ [extracellular space] => H+ [cytosol] + ADP [cytosol] + Phosphate [cytosol] + Co2+ [cytosol]. Cobalt-ABC transport, encoded by k141_53348_1848_106 or k141_72009_14247_12202.
- H2O [cytosol] + ATP [cytosol] + Co2+ [cytosol] => H+ [cytosol] + ADP [cytosol] + Phosphate [cytosol] + Co2+ [extracellular space]. Cobalt (Co+2) ABC transporter (periplasm), encoded by k141_53348_1848_106 or k141_72009_14247_12202.
- Co2+ [cytosol] + 2 H+ [extracellular space] <=> 2 H+ [cytosol] + Co2+ [extracellular space]. cobalt (Co+2) transport out via proton antiport (periplasm), no gene assigned.
- H2O [cytosol] + ATP [cytosol] + Ni2+ [extracellular space] => H+ [cytosol] + ADP [cytosol] + Phosphate [cytosol] + Ni2+ [cytosol]. nickel transport via ABC system (EC 3.6.3.24, 7.2.2.i), encoded by k141_107749_2807_168 or k141_53348_1848_106 or k141_72009_14247_12202.
- H2O [cytosol] + ATP [cytosol] + Ni2+ [cytosol] => H+ [cytosol] + ADP [cytosol] + Phosphate [cytosol] + Ni2+ [extracellular space]. Nickle (Ni+2) ABC transporter (periplasm), encoded by k141_107749_2807_168 or k141_53348_1848_106 or k141_72009_14247_12202.
- H+ [extracellular space] + L-Asparagine [extracellular space] <=> H+ [cytosol] + L-Asparagine [cytosol]. L-asparagine transport in via proton symport, encoded by k141_98847_7514_6102.
- L-Asparagine [cytosol] + H+ [extracellular space] => H+ [cytosol] + L-Asparagine [extracellular space]. L-asparagine transport in via proton antiport (vacuolar), encoded by k141_98847_7514_6102.
- H2O [cytosol] + ATP [cytosol] + L-Asparagine [extracellular space] => H+ [cytosol] + ADP [cytosol] + Phosphate [cytosol] + L-Asparagine [cytosol]. L-asparagine transport via ABC system (periplasm) (EC 3.6.3.21), encoded by k141_58568_5219_4395.
- H2O [cytosol] + ATP [cytosol] + Ca2+ [cytosol] => H+ [cytosol] + ADP [cytosol] + Phosphate [cytosol] + Ca2+ [extracellular space]. calcium efflux  via ABC system (EC 3.6.3.-, 3.6.3.8, 7.2.2.h), encoded by k141_154953_16775_14196 or k141_67203_17850_19889 or k141_72009_14247_12202.
- H2O [cytosol] + ATP [cytosol] + Ca2+ [extracellular space] => H+ [cytosol] + ADP [cytosol] + Phosphate [cytosol] + Ca2+ [cytosol]. calcium transport via ABC system (EC 3.6.3.-), encoded by k141_154953_16775_14196 or k141_67203_17850_19889 or k141_72009_14247_12202.
- 2 H+ [extracellular space] + Ca2+ [cytosol] <=> 2 H+ [cytosol] + Ca2+ [extracellular space]. calcium transport in/out via proton antiporter (EC 2.A.19.-.-), no gene assigned.
- H2O [cytosol] + ATP [cytosol] + Cd2+ [cytosol] => H+ [cytosol] + ADP [cytosol] + Phosphate [cytosol] + Cd2+ [extracellular space]. Cadmium-translocating P-type ATPase (EC 3.6.3.3, 3.6.3.46, 3.A.3.-.-), encoded by k141_115814_11953_9704 or k141_154953_16772_14145 or k141_72009_14247_12202.
- H2O [cytosol] + ATP [cytosol] + Cd2+ [extracellular space] => H+ [cytosol] + ADP [cytosol] + Phosphate [cytosol] + Cd2+ [cytosol]. cadmium transport in via ABC system, encoded by k141_115814_11953_9704 or k141_154953_16772_14145 or k141_72009_14247_12202.
- H2O [cytosol] + ATP [cytosol] + Cu2+ [cytosol] => H+ [cytosol] + ADP [cytosol] + Phosphate [cytosol] + Cu2+ [extracellular space]. Copper-transporting ATPase (EC 3.6.3.-, 3.6.3.4, 3.A.3.-.-), encoded by k141_115814_11956_9710 or k141_72009_14247_12202.
- H2O [cytosol] + ATP [cytosol] + Cu2+ [extracellular space] => H+ [cytosol] + ADP [cytosol] + Phosphate [cytosol] + Cu2+ [cytosol]. Copper transport via ABC system, encoded by k141_115814_11956_9710 or k141_72009_14247_12202.
- H+ [extracellular space] + Cu2+ [cytosol] <=> H+ [cytosol] + Cu2+ [extracellular space]. copper transport out via proton antiport, no gene assigned.